Organism: Bos taurus
Category: Metabolite Pathway / Metabolic
Propagated by homology from SMP0021635

Summary
A triglyceride (TG, triacylglycerol, TAG, or triacylglyceride) is an ester derived from glycerol and three fatty acids. Triglycerides are the main constituents of body fat in humans and other animals, as well as vegetable fat. They are also present in the blood to enable the bidirectional transference of adipose fat and blood glucose from the liver, and are a major component of human skin oils. (Wikipedia) De novo biosynthesis of triglycerides is also known as the phosphatidic acid pathway, and it is mainly associated with the liver and adipose tissue. All membrane-localized enzymes are coloured dark green in the image. First, dihydroxyacetone phosphate (or glycerone phosphate) from glycolysis is used by the cytosolic enzyme glycerol-3-phosphate dehydrogenase [NAD(+)] to synthesize sn-glycerol 3-phosphate. Second, the mitochondrial outer membrane enzyme glycerol-3-phosphate acyltransferase esterifies an acyl-group to the sn-1 position of sn-glycerol 3-phosphate to form 1-acyl-sn-glycerol 3-phosphate (lysophosphatidic acid or LPA). The next three steps are localized to the endoplasmic reticulum membrane. The enzyme 1-acyl-sn-glycerol-3-phosphate acyltransferase converts LPA into phosphatidic acid (1,2-diacyl-sn-glycerol 3-phosphate) by esterifying an acyl-group to the sn-2 position of the glycerol backbone. Next, magnesium-dependent phosphatidate phosphatase catalyzes the conversion of phosphatidic acid into diacylglycerol. Last, the enzyme diacylglycerol O-acyltransferase synthesizes triacylglycerol from diacylglycerol and a fatty acyl-CoA.

Reactions among these elements
1. Dihydroxyacetone phosphate + NADH => Glycerol 3-phosphate + NAD; catalysed by Glycerol-3-phosphate dehydrogenase [NAD(+)], cytoplasmic (GPD1)
2. Palmitoleyl-CoA + Glycerol 3-phosphate => Coenzyme A + LysoPA(16:1(9Z)/0:0); catalysed by Glycerol-3-phosphate acyltransferase (GNPAT), glycerol-3-phosphate acyltransferase
3. LysoPA(16:1(9Z)/0:0) + Clupanodonoyl-CoA => Coenzyme A + PA(16:1(9Z)/22:5(7Z,10Z,13Z,16Z,19Z)); catalysed by 1-Acyl-sn-glycerol-3-phosphate acyltransferase (AGPAT1)
4. PA(16:1(9Z)/22:5(7Z,10Z,13Z,16Z,19Z)) + Water => DG(16:1(9Z)/22:5(7Z,10Z,13Z,16Z,19Z)/0:0) + Phosphate; catalysed by Phosphatidate phosphatase
5. DG(16:1(9Z)/22:5(7Z,10Z,13Z,16Z,19Z)/0:0) + γ-Linolenoyl-CoA => TG(16:1(9Z)/22:5(7Z,10Z,13Z,16Z,19Z)/18:3(6Z,9Z,12Z)) + Coenzyme A; catalysed by Diacylglycerol O-acyltransferase

Proteins
Glycerol-3-phosphate dehydrogenase [NAD(+)], cytoplasmic (GPD1, Q5EA88)

Metabolites
Clupanodonoyl-CoA; Coenzyme A; DG(16:1(9Z)/22:5(7Z,10Z,13Z,16Z,19Z)/0:0); Dihydroxyacetone phosphate; Glycerol 3-phosphate; Hydrogen Ion; LysoPA(16:1(9Z)/0:0); NAD; NADH; PA(16:1(9Z)/22:5(7Z,10Z,13Z,16Z,19Z)); Palmitoleyl-CoA; Phosphate; TG(16:1(9Z)/22:5(7Z,10Z,13Z,16Z,19Z)/18:3(6Z,9Z,12Z)); Water; γ-Linolenoyl-CoA

References
PMID 16305752, PMID 16276094, PMID 11860120, PMID 19393038, PMID 11827942, PMID 12077321

Pathway: De Novo Triacylglycerol Biosynthesis TG(16:1(9Z)/22:5(7Z,10Z,13Z,16Z,19Z)/18:3(6Z,9Z,12Z)) (SMP0154671)